2702.168 (emmamglass/ProbioticsAndWomensHealth): Pantothenate and CoA biosynthesis
Organism: Gardnerella vaginalis
10 reactions and 6 genes.
The model file names no subsystems; reactions are grouped by the subsystem or pathway that their identifiers have in BiGG, VMH, KEGG or MetaCyc, so a group may be only a fragment of its pathway.
The model names genes by KEGG entries, such as gvh:HMPREF9231_0309. These are probably homologs, not this organism's own genes.

- apo-ACP + CoA <=> ACP + Adenosine 3-5-bisphosphate in the cytosol. CoA:apo-[acyl-carrier-protein] pantetheinephosphotransferase (EC 2.7.8.-, 2.7.8.7), encoded by gvh:HMPREF9231_0309.
- 2 Pyruvate + H+ => ALCTT + CO2 in the cytosol. Acetolactate Synthase (EC 2.2.1.6), encoded by gvg:HMPREF0421_20896.
- Pantetheine + ATP <=> Phosphopantetheine + ADP + H+ in the cytosol. ATP:pantothenate 4'-phosphotransferase (EC 2.7.1.33, 2.7.1.34), encoded by gvh:HMPREF9231_0649.
- Phosphopantetheine + ATP => Dephospho-CoA + PPi in the cytosol. Pantetheine-Phosphate Adenylyltransferase (EC 2.7.7.3), encoded by gvh:HMPREF9231_0402.
- ATP + Dephospho-CoA => ADP + CoA + H+ in the cytosol. Dephospho-Coa Kinase (EC 2.7.1.24), encoded by gvh:HMPREF9231_0594.
- PAN + ATP <=> 4-phosphopantothenate + ADP + H+ in the cytosol. ATP:pantothenate 4'-phosphotransferase (EC 2.7.1.33), encoded by gvh:HMPREF9231_0649.
- ATP + L-Cysteine + 4-phosphopantothenate => PPi + AMP + 2 H+ + (R)-4'-Phosphopantothenoyl-L-cysteine in the cytosol. (R)-4'-Phosphopantothenate:L-cysteine ligase (EC 6.3.2.5, 6.3.2.51), no gene assigned.
- N-Pantothenoylcysteine + ATP <=> (R)-4'-Phosphopantothenoyl-L-cysteine + ADP + H+ in the cytosol. ATP:pantothenate 4'-phosphotransferase (EC 2.7.1.33), encoded by gvh:HMPREF9231_0649.
- (R)-4'-Phosphopantothenoyl-L-cysteine + H+ => CO2 + Phosphopantetheine in the cytosol. N-[(R)-4'-Phosphopantothenoyl]-L-cysteine carboxy-lyase (EC 4.1.1.36), no gene assigned.
- Pantoate + NADP <=> 2-Dehydropantoate + NADPH + H+ in the cytosol. (R)-Pantoate:NADP+ 2-oxidoreductase (EC 1.1.1.169), encoded by gvg:HMPREF0421_20203.

Genes: gvh:HMPREF9231_0402, gvh:HMPREF9231_0309, gvg:HMPREF0421_20896, gvh:HMPREF9231_0594, gvh:HMPREF9231_0649, gvg:HMPREF0421_20203